Cholesterol degradation in an organism or community that the file does not name
Subsystem of universal_model_io (krotlkpt/D_glgC_FBA), a genome-scale metabolic model of an organism or community that the file does not name. It holds 32 reactions.
The model file names no subsystems; reactions are grouped by the subsystem or pathway that their identifiers have in BiGG, VMH, KEGG or MetaCyc, so a group may be only a fragment of its pathway.

1. MNXR19104 (CHOL1)
   Chsterol c + NAD+ => Cholest-4-en-3-one + H+ + NADH  (cytosol)

2. MNXR19061 (CYP1)
   Cholest-4-en-3-one + H+ + NADH + O2 => H2O + 26-Hydroxycholest-4-en-3-one + NAD+  (cytosol)

3. CYP2
   26-Hydroxycholest-4-en-3-one + NAD+ => H+ + NADH + 26-Oxocholest-4-en-3-one  (cytosol)

4. CYP3
   H+ + NADH + O2 + 26-Oxocholest-4-en-3-one => 26-Carboxycholest-4-en-3-one + H2O + NAD+  (cytosol)

5. MNXR86378 (FADD17)
   ATP C10H12N5O13P3 + 26-Carboxycholest-4-en-3-one + CoA + 3 H+ => ADP C10H12N5O10P2 + CoA-cholest-4-en-3-one C8 side chain + Phosphate  (cytosol)

6. MNXR87732 (FADE281)
   CoA-cholest-4-en-3-one C8 side chain + FAD => CoA-24-ene-cholest-4-en-3-one C8 side chain + FADH2  (cytosol)

7. ECHA191
   CoA-24-ene-cholest-4-en-3-one C8 side chain + H2O => CoA-24-hydroxy-cholest-4-en-3-one C8 side chain  (cytosol)

8. FADB2
   CoA-24-hydroxy-cholest-4-en-3-one C8 side chain + NAD+ => H+ + NADH + CoA-24-one-cholest-4-en-3-one C8 side chain  (cytosol)

9. MNXR76950 (FADE51)
   CoA + CoA-24-one-cholest-4-en-3-one C8 side chain => CoA-cholest-4-en-3-one C5 side chain + Propanoyl-CoA  (cytosol)

10. MNXR87732 (CHOLCOA)
   CoA-cholest-4-en-3-one C5 side chain + FAD => CoA-22-ene-cholest-4-en-3-one C5 side chain + FADH2  (cytosol)

11. ECHA192
   CoA-22-ene-cholest-4-en-3-one C5 side chain + H2O => CoA-22-hydroxy-cholest-4-en-3-one C5 side chain  (cytosol)

12. FADB3
   CoA-22-hydroxy-cholest-4-en-3-one C5 side chain + NAD+ => H+ + NADH + CoA-22-one-cholest-4-en-3-one C5 side chain  (cytosol)

13. MNXR22325 (FADE52)
   CoA + CoA-22-one-cholest-4-en-3-one C5 side chain => Acetyl-CoA + CoA-cholest-4-en-3-one C3 side chain  (cytosol)

14. MNXR87738 (FADE282)
   CoA-cholest-4-en-3-one C3 side chain + FAD => CoA-20-ene-cholest-4-en-3-one C5 side chain + FADH2  (cytosol)

15. ECHA193
   CoA-20-ene-cholest-4-en-3-one C5 side chain + H2O => CoA-20-hydroxy-cholest-4-en-3-one C5 side chain  (cytosol)

16. MNXR76960 (PRCOA1)
   CoA-20-hydroxy-cholest-4-en-3-one C5 side chain => Androst-4-ene-3,17-dione + 4 H+ + Propanoyl-CoA  (cytosol)

17. MNXR85993 (KSTD)
   Androst-4-ene-3,17-dione + NAD+ => Androsta-1,4-diene-3,17-dione + H+ + NADH  (cytosol)

18. R09860 (KSH)
   Androsta-1,4-diene-3,17-dione + H+ + NADH + O2 => 9alpha-Hydroxyandrosta-1,4-diene-3,17-dione + H2O + NAD+  (cytosol)

19. MNXR19078 (3HSA)
   9alpha-Hydroxyandrosta-1,4-diene-3,17-dione => Secophenol  (cytosol)

20. MNXR75761 (HSA)
   Secophenol + Reduced FMN + O2 => 3,4-Dihydroxy-9,10-secoandrosta-1,3,5(10)-triene-9,17-dione + FMN C17H19N4O9P + H2O  (cytosol)

21. R04597 (HSAC)
   3,4-Dihydroxy-9,10-secoandrosta-1,3,5(10)-triene-9,17-dione + O2 => 9,10-disecoandrosta-1(10),2-dien-4-oate  (cytosol)

22. MNXR76953 (HDAD)
   9,10-disecoandrosta-1(10),2-dien-4-oate + H2O => (2Z,4Z)-2-Hydroxyhexa-2,4-dienoic acid + 3-[(3aS,4S,7aS)-7a-Methyl-1,5-dioxo-octahydro-1H-inden-4-yl]propanoic acid  (cytosol)

23. R09960 (HSAE)
   H2O + (2Z,4Z)-2-Hydroxyhexa-2,4-dienoic acid => 4-Hydroxy-2-oxohexanoic acid + H+  (cytosol)

24. HIPA
   H+ + 3-[(3aS,4S,7aS)-7a-Methyl-1,5-dioxo-octahydro-1H-inden-4-yl]propanoic acid + NADH => 3-[(3aS,4S,7aS)-7a-Methyl-1-hydroxy-5-oxo-octahydro-1H-inden-4-yl]propanoic acid + NAD+  (cytosol)

25. IPDAB
   3-[(3aS,4S,7aS)-7a-Methyl-1-hydroxy-5-oxo-octahydro-1H-inden-4-yl]propanoic acid + ATP C10H12N5O13P3 + CoA + 3 H+ => 5-hydroxy-3-[(3aS,4S,5R,7aS)-7a-methyl-1,5-dioxo-octahydro-1H-inden-4-yl]propanoyl-CoA + AMP C10H12N5O7P + Diphosphate  (cytosol)

26. MNXR87739 (FADE30)
   5-hydroxy-3-[(3aS,4S,5R,7aS)-7a-methyl-1,5-dioxo-octahydro-1H-inden-4-yl]propanoyl-CoA + FAD => FADH2 + (2E)-3-[(3aS,4S,5R,7aS)-5-hydroxy-7a-methyl-1-oxo-octahydro-1H-inden-4-yl]prop-2-enoyl-CoA  (cytosol)

27. MNXR84970 (ECHA20)
   H2O + (2E)-3-[(3aS,4S,5R,7aS)-5-hydroxy-7a-methyl-1-oxo-octahydro-1H-inden-4-yl]prop-2-enoyl-CoA => 3-[(3aS,4S,5R,7aS)-5-hydroxy-7a-methyl-1-oxo-octahydro-1H-inden-4-yl]-3-hydroxypropanoyl-CoA  (cytosol)

28. MNXR22345 (CHCD)
   3-[(3aS,4S,5R,7aS)-5-hydroxy-7a-methyl-1-oxo-octahydro-1H-inden-4-yl]-3-hydroxypropanoyl-CoA + NAD+ => H+ + 3-[(3aS,4S,5R,7aS)-5-hydroxy-7a-methyl-1-oxo-octahydro-1H-inden-4-yl]-3-oxopropanoyl-CoA + NADH  (cytosol)

29. HIAA
   H2O + 3-[(3aS,4S,5R,7aS)-5-hydroxy-7a-methyl-1-oxo-octahydro-1H-inden-4-yl]-3-oxopropanoyl-CoA => Acetyl-CoA + 3-[(3aS,4S,5R,7aS)-5-hydroxy-7a-methyl-1-oxo-octahydro-1H-indene-4-carboxylate  (cytosol)

30. MNXR22341 (FADD3)
   ATP C10H12N5O13P3 + CoA + 3 H+ + 3-[(3aS,4S,7aS)-7a-Methyl-1,5-dioxo-octahydro-1H-inden-4-yl]propanoic acid => AMP C10H12N5O7P + 3-[(3aS,4S,7aS)-7a-Methyl-1,5-dioxo-octahydro-1H-inden-4-yl]propanoyl-CoA; + Diphosphate  (cytosol)

31. HIPB
   H+ + 3-[(3aS,4S,7aS)-7a-Methyl-1,5-dioxo-octahydro-1H-inden-4-yl]propanoyl-CoA; + NADH => 5-hydroxy-3-[(3aS,4S,5R,7aS)-7a-methyl-1,5-dioxo-octahydro-1H-inden-4-yl]propanoyl-CoA + NAD+  (cytosol)

32. MNXR6103 (CHOD)
   Chsterol c + O2 => Cholest-4-en-3-one + Hydrogen peroxide  (cytosol)